One subsystem of AGORA2 Lactobacillus crispatus ST1, a genome-scale metabolic model of Lactobacillus crispatus ST1, version 2.01: 10 reactions and 8 genes.
Reactions are grouped by the subsystem they have in other AGORA2 strains.

reaction | equation | compartment | EC | gene rule | PMID
dCMP deaminase irreversible | dCMP + H2O + H+ → dUMP + Ammonium | cytoplasm | - | LCRIS_RS01070 | -
5-Nucleotidase (dUMP) | dUMP + H2O → Deoxyuridine + phosphate | cytoplasm | 3.1.3.5, 3.1.3.89 | LCRIS_RS08565 or LCRIS_RS01445 or LCRIS_RS04085 | -
DUTP Diphosphatase | dUTP + H2O → dUMP + H+ + Diphosphate | cytoplasm | 3.6.1.-, 3.6.1.23, 3.6.1.9 | LCRIS_RS01745 | -
5-Nucleotidase (UMP) | H2O + UMP → phosphate + Uridine | cytoplasm | 3.1.3.5 | LCRIS_RS01445 or LCRIS_RS04085 or LCRIS_RS08565 | -
Pyrimidine-Nucleoside Phosphorylase (Uracil) | phosphate + Uridine ⇌ alpha-D-Ribose 1-phosphate + uracil | cytoplasm | 2.4.2.2, 2.4.2.3 | LCRIS_RS05285 or LCRIS_RS05290 | -
5-Nucleotidase (dCMP) | dCMP + H2O → Deoxycytidine + phosphate | cytoplasm | 3.1.3.5, 3.1.3.89 | LCRIS_RS08565 or LCRIS_RS04085 or LCRIS_RS01445 | -
Deoxycytidine Deaminase | Deoxycytidine + H2O + H+ → Deoxyuridine + Ammonium | cytoplasm | 3.5.4.5 | LCRIS_RS06690 | -
5-Nucleotidase (CMP) | CMP + H2O → Cytidine + phosphate | cytoplasm | 3.1.3.5, 3.1.3.91 | LCRIS_RS04085 or LCRIS_RS01445 or LCRIS_RS08565 | -
Cytidine Deaminase | Cytidine + H2O + H+ → Ammonium + Uridine | cytoplasm | 3.5.4.5 | LCRIS_RS06690 | -
5-Nucleotidase (dTMP) | dTMP + H2O → phosphate + Thymidine | cytoplasm | 3.1.3.35, 3.1.3.5, 3.1.3.89 | LCRIS_RS08565 or LCRIS_RS01445 or LCRIS_RS04085 | -

Genes: LCRIS_RS06690, LCRIS_RS01070, LCRIS_RS01745, LCRIS_RS08565, LCRIS_RS01445, LCRIS_RS04085, LCRIS_RS05285, LCRIS_RS05290

Subsystem: Pyrimidine catabolism